# alpha-Linolenic acid metabolism - Streptococcus dysgalactiae subsp. equisimilis 167
KEGG pathway sdq00592
Organism: Streptococcus dysgalactiae subsp. equisimilis 167 (Prokaryotes > Bacteria > Bacilli > Streptococcus)
Genes are placed on KEGG's reference pathway by orthology. The organism may not use every step.
Class: Metabolism > Lipid metabolism

Reactions
  3-Oxo-OPC8-CoA => OPC6-CoA. OPC6-CoA + Acetyl-CoA <=> CoA + 3-Oxo-OPC8-CoA (R07891, EC 2.3.1.16). Catalysed by acetyl-CoA acyltransferase: SDSE167_1718.
  3-Oxo-OPC6-CoA => OPC4-CoA. OPC4-CoA + Acetyl-CoA <=> CoA + 3-Oxo-OPC6-CoA (R07895, EC 2.3.1.16). Catalysed by acetyl-CoA acyltransferase: SDSE167_1718.
  3-Oxo-OPC4-CoA => (+)-7-Isojasmonic acid CoA. (+)-7-Isojasmonic acid CoA + Acetyl-CoA <=> CoA + 3-Oxo-OPC4-CoA (R07899, EC 2.3.1.16). Catalysed by acetyl-CoA acyltransferase: SDSE167_1718.
